AGORA2 Escherichia coli KTE219: Drug metabolism
Organism: Escherichia coli KTE219
182 reactions and 4 genes.

1. 1-hydroxy S-ibuprofen beta-glucuronidase
   1-hydroxy S-ibuprofen-glucuronide + H2O → 1-hydroxy S-ibuprofen + D-glucuronate + H+  (cytosol)
   Genes: 1181765.3.1579_56.peg

2. 1-OH-midazolam-glucuronide beta-glucuronidase
   1-OH-midazolam-glucuronide + H2O → 1-OH-midazolam + D-glucuronate  (cytosol)
   Genes: 1181765.3.1579_56.peg

3. 2-hydroxy-atorvastatin-acyl-glucuronide beta-glucuronidase
   2-hydroxy-atorvastatin-acyl-glucuronide + H2O → 2-hydroxy-atorvastatin-acid / ortho-hydroxy-atorvastatin acid + D-glucuronate + H+  (cytosol)
   Genes: 1181765.3.1579_56.peg

4. 2-hydroxy-atorvastatin-lactone-glucuronide beta-glucuronidase
   2-hydroxy-atorvastatin-lactone-glucuronide + H2O → 2-hydroxy-atorvastatin-lactone / ortho-hydroxy-atorvastatin lactone + D-glucuronate  (cytosol)
   Genes: 1181765.3.1579_56.peg

5. 2-hydroxy-S-ibuprofen beta-glucuronidase
   2-hydroxy S-ibuprofen-glucuronide + H2O → 2-hydroxy-S-ibuprofen + D-glucuronate + H+  (cytosol)
   Genes: 1181765.3.1579_56.peg

6. 2-Hydroxy Carbamazepine Glucuronide beta-glucuronidase
   2-Hydroxy Carbamazepine Glucuronide + H2O → 2-Hydroxycarbamazepine + D-glucuronate  (cytosol)
   Genes: 1181765.3.1579_56.peg

7. 2-Hydroxymetronidazole Glucuronide beta-glucuronidase
   2-Hydroxymetronidazole Glucuronide + H2O → 2-Hydroxymetronidazole + D-glucuronate  (cytosol)
   Genes: 1181765.3.1579_56.peg

8. 3-hydroxy S-ibuprofen beta-glucuronidase
   3-hydroxy S-ibuprofen-glucuronide + H2O → 3-hydroxy S-ibuprofen + D-glucuronate + H+  (cytosol)
   Genes: 1181765.3.1579_56.peg

9. 3-Hydroxy Carbamazepine Glucuronide beta-glucuronidase
   3-Hydroxy Carbamazepine Glucuronide + H2O → 3-Hydroxycarbamazepine + D-glucuronate  (cytosol)
   Genes: 1181765.3.1579_56.peg

10. 3-Hydroxydesloratadine Glucuronide beta-glucuronidase
   3-Hydroxydesloratadine Glucuronide + H2O → 3-Hydroxydesloratadine + D-glucuronate  (cytosol)
   Genes: 1181765.3.1579_56.peg

11. 3-Hydroxy N-Desethylamiodarone Glucuronide (3-Hydroxy_MDEA_Glc) (M15) beta-glucuronidase
   3-Hydroxy N-Desethylamiodarone Glucuronide (3-Hydroxy_MDEA_Glc) (M15) + H2O → 3-Hydroxy N-Desethylamiodarone (3-Hydroxy_MDEA) (M8) + D-glucuronate  (cytosol)
   Genes: 1181765.3.1579_56.peg

12. 3-Hydroxymorphinan O-Glucuronide beta-glucuronidase
   3-Hydroxymorphinan O-Glucuronide + H2O → 3-Hydroxymorphinan + D-glucuronate  (cytosol)
   Genes: 1181765.3.1579_56.peg

13. 4-Dehydroxytempol 1-O-Glucuronide beta-glucuronidase
   4-Dehydroxytempol 1-O-Glucuronide + H2O → 4-Dehydroxytempol + D-glucuronate + H+  (cytosol)
   Genes: 1181765.3.1579_56.peg

14. 4-OH-midazolam-glucuronide beta-glucuronidase
   4-OH-midazolam-glucuronide + H2O → 4-OH-midazolam + D-glucuronate  (cytosol)
   Genes: 1181765.3.1579_56.peg

15. 4-Hydroxydiclofenac Glucuronide beta-glucuronidase
   4-Hydroxydiclofenac Glucuronide + H2O → 4-Hydroxydiclofenac + D-glucuronate + H+  (cytosol)
   Genes: 1181765.3.1579_56.peg

16. 4-Hydroxybenzyl Ketoprofen Glucuronide beta-glucuronidase
   4-Hydroxybenzyl Ketoprofen Glucuronide + H2O → 4-Hydroxybenzyl Ketoprofen + D-glucuronate + H+  (cytosol)
   Genes: 1181765.3.1579_56.peg

17. 4-Hydroxy Levamisole Glucuronide beta-glucuronidase
   4-Hydroxy Levamisole Glucuronide + H2O → 4-Hydroxy Levamisole (M1) + D-glucuronate  (cytosol)
   Genes: 1181765.3.1579_56.peg

18. 4-Hydroxymethamphetamine Glucuronide beta-glucuronidase
   4-Hydroxymethamphetamine Glucuronide + H2O → 4-Hydroxymethamphetamine + D-glucuronate + H+  (cytosol)
   Genes: 1181765.3.1579_56.peg

19. 4-Hydroxypropranolol Glucuronide beta-glucuronidase
   4-Hydroxypropranolol Glucuronide + H2O → 4-Hydroxypropanolol + D-glucuronate  (cytosol)
   Genes: 1181765.3.1579_56.peg

20. 4-Hydroxy Triazolam Glucuronide beta-glucuronidase
   4-Hydroxy Triazolam Glucuronide + H2O → 4-Hydroxytriazolam + D-glucuronate  (cytosol)
   Genes: 1181765.3.1579_56.peg

21. 4-Hydroxyvoriconazole Glucuronide beta-glucuronidase
   4-Hydroxyvoriconazole Glucuronide + H2O → 4-Hydroxyvoriconazole + D-glucuronate + H+  (cytosol)
   Genes: 1181765.3.1579_56.peg

22. Dihydrouracil Dehydrogenase (NADP) (5,6-dihydro-fluorouracil)
   5,6-Dihydro-5-fluorouracil + NADP+ ⇌ 5-Fluorouracil + H+ + NADPH  (cytosol)
   Genes: 1181765.3.2174_36.peg

23. 5-hydroxy-fluvastatin-glucuronide beta-glucuronidase
   5-hydroxy-fluvastatin-glucuronide + H2O → 5-hydroxy-fluvastatin + D-glucuronate  (cytosol)
   Genes: 1181765.3.1579_56.peg

24. 5-Hydroxy-Sulfapyridine-O-Glucuronide beta-glucuronidase
   5-Hydroxy-Sulfapyridine-O-Glucuronide + H2O → 5-Hydroxy-Sulfapyridine + D-glucuronate + H+  (cytosol)
   Genes: 1181765.3.1579_56.peg

25. 6-beta-OH-gliclazide-glucuronide beta-glucuronidase
   6-beta-OH-gliclazide-glucuronide + H2O → 6-beta-OH-gliclazide + D-glucuronate  (cytosol)
   Genes: 1181765.3.1579_56.peg

26. 6-hydroxy-fluvastatin-glucuronide beta-glucuronidase
   6-hydroxy-fluvastatin-glucuronide + H2O → 6-hydroxy-fluvastatin + D-glucuronate  (cytosol)
   Genes: 1181765.3.1579_56.peg

27. 7-beta-OH-gliclazide beta-glucuronidase
   7-beta-OH-gliclazide-glucuronide + H2O → 7-beta-OH-gliclazide + D-glucuronate  (cytosol)
   Genes: 1181765.3.1579_56.peg

28. 7-hydroxy-Efavirenz Glucuronide beta-glucuronidase
   7-hydroxy-Efavirenz Glucuronide + H2O → 7-hydroxy-Efavirenz + D-glucuronate + H+  (cytosol)
   Genes: 1181765.3.1579_56.peg

29. 8 14-Dihydroxyefavirenz Glucuronide beta-glucuronidase
   8,14-Dihydroxyefavirenz Glucuronide + H2O → 8,14-Dihydroxyefavirenz + D-glucuronate + H+  (cytosol)
   Genes: 1181765.3.1579_56.peg

30. 8-hydroxy-Efavirenz Glucuronide beta-glucuronidase
   8-hydroxy-Efavirenz Glucuronide + H2O → 8-hydroxy-Efavirenz + D-glucuronate + H+  (cytosol)
   Genes: 1181765.3.1579_56.peg

31. 5-aminosalicylic acid acetylation
   5-Aminosalicylic Acid (Mesalamine) + Acetyl-CoA → N-Acetyl-5-Aminosalicylic Acid + CoA  (cytosol)
   Genes: 1181765.3.1467_48.peg

32. Acetaminophen glucuronide beta-glucuronidase
   Acetaminophen glucuronide + H2O → acetaminophen/ paracetamol + D-glucuronate  (cytosol)
   Genes: 1181765.3.1579_56.peg

33. Acetaminophen Glucuronide beta-glucuronidase
   Acetaminophen Glucuronide + H2O → acetaminophen/ paracetamol + D-glucuronate  (cytosol)
   Genes: 1181765.3.1579_56.peg

34. Acetyl 4-Aminobenzoylglycine Glucuronide beta-glucuronidase
   Acetyl 4-Aminobenzoylglycine Glucuronide + H2O → Acetyl 4-Aminobenzoylglycine + D-glucuronate  (cytosol)
   Genes: 1181765.3.1579_56.peg

35. Glycerone Phosphate Phosphohydrolase (Fostamatinib), periplasmatic
   O2 [periplasm] + R788 (Fostamatinib) [periplasm] → CO2 [periplasm] + H+ [cytosol] + phosphate [cytosol] + R406 [periplasm]

36. 4-Hydroxyalprazolam Glucuronide beta-glucuronidase
   4-Hydroxyalprazolam Glucuronide + H2O → 4-Hydroxyalprazolam + D-glucuronate  (cytosol)
   Genes: 1181765.3.1579_56.peg

37. Alpha-Hydroxyalprazolam Glucuronide beta-glucuronidase
   Alpha-Hydroxyalprazolam Glucuronide + H2O → Alpha-Hydroxyalprazolam + D-glucuronate  (cytosol)
   Genes: 1181765.3.1579_56.peg

38. Desmethylalfentanil Glucuronide (AM14 Glucuronide) beta-glucuronidase
   Desmethylalfentanil Glucuronide (AM14 Glucuronide) + H2O → Desmethylalfentanil (AM14) + D-glucuronate + H+  (cytosol)
   Genes: 1181765.3.1579_56.peg

39. AM1c-glucuronide (cyclosporine) beta-glucuronidase
   AM1c-glucuronide (cyclosporine) + H2O → AM1c (cyclosporine) + D-glucuronate  (cytosol)
   Genes: 1181765.3.1579_56.peg

40. N-(4-Hydroxyphenyl)Propanamide Glucuronide (AM5 Glucuronide) beta-glucuronidase
   N-(4-Hydroxyphenyl)Propanamide Glucuronide (AM5 Glucuronide) + H2O → N-(4-Hydroxyphenyl)Propanamide (AM5) + D-glucuronate + H+  (cytosol)
   Genes: 1181765.3.1579_56.peg

41. Desmethylnoralfentanil Glucuronide (AM6 Glucuronide) beta-glucuronidase
   Desmethylnoralfentanil Glucuronide (AM6 Glucuronide) + H2O → Desmethylnoralfentanil (AM6) + D-glucuronate + H+  (cytosol)
   Genes: 1181765.3.1579_56.peg

42. Carboxylamiodarone Glucuronide (M19) beta-glucuronidase
   Carboxylamiodarone Glucuronide (M19) + H2O → Carboxylamiodarone (M12) + D-glucuronate + H+  (cytosol)
   Genes: 1181765.3.1579_56.peg

43. Amiodarone Glucuronide (M16) beta-glucuronidase
   Amiodarone Glucuronide (M16) + H2O → Amiodarone + D-glucuronate + H+  (cytosol)
   Genes: 1181765.3.1579_56.peg

44. Amantadine M6 Glucuronide beta-glucuronidase
   Amantadine M6 Glucuronide + H2O → Oxidation Product Of M3 M6 + D-glucuronate  (cytosol)
   Genes: 1181765.3.1579_56.peg

45. 4-Aminobenzoylglycine Glucuronide beta-glucuronidase
   4-Aminobenzoylglycine Glucuronide + H2O → 4-Aminobenzoylglycine + D-glucuronate  (cytosol)
   Genes: 1181765.3.1579_56.peg

46. atorvastatin-acyl-glucuronide / G2 beta-glucuronidase
   atorvastatin-acyl-glucuronide / G2 → atorvastatin-lactone + D-glucuronate  (cytosol)
   Genes: 1181765.3.1579_56.peg

47. atorvastatin-ether-glucuronide -G1 beta-glucuronidase
   atorvastatin-ether-glucuronide -G1 + 2 H2O → atorvastatin-acid + 2 D-glucuronate  (cytosol)
   Genes: 1181765.3.1579_56.peg

48. atorvastatin-lactone-ether-glucuronide / G3 beta-glucuronidase
   atorvastatin-lactone-ether-glucuronide / G3 + H2O → atorvastatin-lactone + D-glucuronate  (cytosol)
   Genes: 1181765.3.1579_56.peg

49. Bis-(P-Hydroxy-Phenyl)-Pyridyl-2-Methane Glucuronide beta-glucuronidase
   Bis-(P-Hydroxy-Phenyl)-Pyridyl-2-Methane Glucuronide + H2O → (Bis-(P-Hydroxyphenyl)-Pyridyl-2-Methane + D-glucuronate + H+  (cytosol)
   Genes: 1181765.3.1579_56.peg

50. BILR M10 beta-glucuronidase
   BILR M10 + H2O → BILR 355 + D-glucuronate + H+  (cytosol)
   Genes: 1181765.3.1579_56.peg

51. BILR M12 beta-glucuronidase
   BILR M12 + H2O → BILR M7 + D-glucuronate + H+  (cytosol)
   Genes: 1181765.3.1579_56.peg

52. BILR M15 beta-glucuronidase
   BILR M15 + H2O → BILR M14 + D-glucuronate + H+  (cytosol)
   Genes: 1181765.3.1579_56.peg

53. BILR M16 beta-glucuronidase
   BILR M16 + H2O → BILR 355 + D-glucuronate + H+  (cytosol)
   Genes: 1181765.3.1579_56.peg

54. Bosentan Glucuronide beta-glucuronidase
   Bosentan Glucuronide + H2O → Bosentan + D-glucuronate + H+  (cytosol)
   Genes: 1181765.3.1579_56.peg

55. Benzoic Acid Glucuronide beta-glucuronidase
   Benzoic Acid Glucuronide + H2O → benzoate + D-glucuronate + H+  (cytosol)
   Genes: 1181765.3.1579_56.peg

56. S-carboxy ibuprofen beta-glucuronidase
   S-carboxy ibuprofen glucuronide + H2O → S-carboxy ibuprofen + D-glucuronate + H+  (cytosol)
   Genes: 1181765.3.1579_56.peg

57. Carbamazepine Glucuronide beta-glucuronidase
   Carbamazepine Glucuronide + H2O → Carbamazepine + D-glucuronate  (cytosol)
   Genes: 1181765.3.1579_56.peg

58. Cytochrome Cbb3 oxidase (Ubiquinol), periplasmatic
   4 H+ [cytosol] + 0.5 O2 [cytosol] + Ubiquinol-8 [cytosol] → H2O [cytosol] + 4 H+ [periplasm] + Ubiquinone-8 [cytosol]

59. CD6168 Glucuronide beta-glucuronidase
   CD6168 Glucuronide + H2O → CD6168 + D-glucuronate + 2 H+  (cytosol)
   Genes: 1181765.3.1579_56.peg

60. Chloramphenicol 3-Glucuronide beta-glucuronidase
   Chloramphenicol 3-Glucuronide + H2O → Chloramphenicol + D-glucuronate  (cytosol)
   Genes: 1181765.3.1579_56.peg

61. Carboxycelecoxib Glucuronide beta-glucuronidase
   Carboxycelecoxib Glucuronide + H2O → Carboxycelecoxib + D-glucuronate + H+  (cytosol)
   Genes: 1181765.3.1579_56.peg

62. Celecoxib Glucuronide beta-glucuronidase
   Celecoxib Glucuronide + H2O → Celecoxib + D-glucuronate  (cytosol)
   Genes: 1181765.3.1579_56.peg

63. Clopidogrel Acyl-Beta-D-Glucuronide beta-glucuronidase
   Clopidogrel Acyl-Beta-D-Glucuronide + H2O → Clopidogrel Carboxylic Acid + D-glucuronate  (cytosol)
   Genes: 1181765.3.1579_56.peg

64. cerivastatin-M1-glucuronide beta-glucuronidase
   cerivastatin-M1-glucuronide + H2O → cerivastatin-M1 + D-glucuronate  (cytosol)
   Genes: 1181765.3.1579_56.peg

65. cerivastatin-M23-glucuronide beta-glucuronidase
   cerivastatin-M23-glucuronide + H2O → cerivastatin-M23 + D-glucuronate  (cytosol)
   Genes: 1181765.3.1579_56.peg

66. Deaminated Amiodarone Glucuronide (M14) beta-glucuronidase
   Deaminated Amiodarone Glucuronide (M14) + H2O → Deaminated Amiodarone (M5) + D-glucuronate  (cytosol)
   Genes: 1181765.3.1579_56.peg

67. Diclofenac Acyl Glucuronide beta-glucuronidase
   Diclofenac Acyl Glucuronide + H2O → Diclofenac + D-glucuronate + H+  (cytosol)
   Genes: 1181765.3.1579_56.peg

68. Di-N-Desethylamiodarone Glucuronide Conjugate (DDEA_Glc) beta-glucuronidase
   Di-N-Desethylamiodarone Glucuronide Conjugate (DDEA_Glc) + H2O → Di-N-Desethylamiodarone (DDEA) + D-glucuronate  (cytosol)
   Genes: 1181765.3.1579_56.peg

69. Desmethylastemozole Glucuronide beta-glucuronidase
   Desmethylastemozole Glucuronide + H2O → Desmethylastemizole + D-glucuronate  (cytosol)
   Genes: 1181765.3.1579_56.peg

70. Digoxin 16-Glucuronide beta-glucuronidase
   Digoxin 16-Glucuronide + H2O → Digoxin + D-glucuronate + H+  (cytosol)
   Genes: 1181765.3.1579_56.peg

71. Deleobuvir Glucuronide beta-glucuronidase
   Deleobuvir Glucuronide + H2O → Deleobuvir + D-glucuronate + 2 H+  (cytosol)
   Genes: 1181765.3.1579_56.peg

72. Donepezil Metabolite M11 beta-glucuronidase
   Donepezil Metabolite M11 + H2O → 6-O-Desmethyldonepezil + D-glucuronate  (cytosol)
   Genes: 1181765.3.1579_56.peg

73. Donepezil Metabolite M12 beta-glucuronidase
   Donepezil Metabolite M12 + H2O → 5-O-Desmethyl Donepezil + D-glucuronate  (cytosol)
   Genes: 1181765.3.1579_56.peg

74. Donepezil Metabolite M13 beta-glucuronidase
   Donepezil Metabolite M13 + H2O → Donepezil Metabolite M9 + D-glucuronate  (cytosol)
   Genes: 1181765.3.1579_56.peg

75. Donepezil Metabolite M14 beta-glucuronidase
   Donepezil Metabolite M14 + H2O → Donepezil Metabolite M9 + D-glucuronate  (cytosol)
   Genes: 1181765.3.1579_56.peg

76. Etravarine Dihydroxylated Glucuronide beta-glucuronidase
   Etravarine Dihydroxylated Glucuronide + H2O → Etravarine Dihydroxylated (M4, M5, M6) + D-glucuronate + H+  (cytosol)
   Genes: 1181765.3.1579_56.peg

77. Dihydroxyvoriconazole Glucuronide beta-glucuronidase
   Dihydroxyvoriconazole Glucuronide + H2O → Dihydroxyvoriconazole + D-glucuronate + H+  (cytosol)
   Genes: 1181765.3.1579_56.peg

78. Dextrorphan O-Glucuronide beta-glucuronidase
   Dextrorphan O-Glucuronide + H2O → Dextrorphan + D-glucuronate + H+  (cytosol)
   Genes: 1181765.3.1579_56.peg

79. Efavirenz Glucuronide beta-glucuronidase
   Efavirenz Glucuronide + H2O → Efavirenz + D-glucuronate + H+  (cytosol)
   Genes: 1181765.3.1579_56.peg

80. Eltrombopag Glucuronide (M2) beta-glucuronidase
   Eltrombopag Glucuronide (M2) + H2O → Eltrombopag + D-glucuronate + H+  (cytosol)
   Genes: 1181765.3.1579_56.peg

81. Eltrombopag M4 (Glucuronide Conjugate) beta-glucuronidase
   Eltrombopag M4 (Glucuronide Conjugate) + H2O → D-glucuronate + H+ + Sb_Y (Intermediate Of M4)  (cytosol)
   Genes: 1181765.3.1579_56.peg

82. Estradiol-17-glucuronide beta-glucuronidase
   17beta-estradiol 3-glucosiduronic acid + H2O → Estradiol c + D-glucuronate + H+  (cytosol)
   Genes: 1181765.3.1579_56.peg

83. Estriol-16-glucuronide beta-glucuronidase
   16-Glucuronide-estriol + H2O → Estriol c + D-glucuronate + H+  (cytosol)
   Genes: 1181765.3.1579_56.peg

84. Estrone-3-glucuronide beta-glucuronidase
   estrone 3-glucosiduronic acid + H2O → Estrone cytosol + D-glucuronate + H+  (cytosol)
   Genes: 1181765.3.1579_56.peg

85. Ezetimibe Glucuronide beta-glucuronidase
   Ezetimibe Glucuronide + H2O → Ezetimibe + D-glucuronate  (cytosol)
   Genes: 1181765.3.1579_56.peg

86. Cytosine Deaminase (5-Fluorocytosine)
   5-Fluorocytosine + H2O + H+ → 5-Fluorouracil + Ammonium  (cytosol)
   Genes: 1181765.3.310.peg

87. Cytosine Deaminase (5-Fluorocytosine), periplasmatic
   5-Fluorocytosine + H2O + H+ → 5-Fluorouracil + Ammonium  (periplasm)

88. fluvstatin-glucuronide beta-glucuronidase
   fluvstatin-glucuronide + H2O → fluvastatin + D-glucuronate  (cytosol)
   Genes: 1181765.3.1579_56.peg

89. des-isopropyl-dihydro-fluvastatin-tetranor-glucuronide beta-glucuronidase
   des-isopropyl-dihydro-fluvastatin-tetranor-glucuronide + H2O → des-isopropyl-dihydro-fluvastatin-tetranor + D-glucuronate  (cytosol)
   Genes: 1181765.3.1579_56.peg

90. Galantamine Glucuronide beta-glucuronidase
   Galantamine Glucuronide + H2O → D-glucuronate + Galantamine  (cytosol)
   Genes: 1181765.3.1579_56.peg

91. Gemfibrozil 1-O-Beta-Glucuronide beta-glucuronidase
   Gemfibrozil 1-O-Beta-Glucuronide + H2O → D-glucuronate + Gemfibrozil + H+  (cytosol)
   Genes: 1181765.3.1579_56.peg

92. M3 Glucuronide beta-glucuronidase
   M3 Glucuronide + H2O → D-glucuronate + Gemfibrozil M3 (Benzoic Acid Metabolite) + H+  (cytosol)
   Genes: 1181765.3.1579_56.peg

93. M2 Glucuronide beta-glucuronidase
   M2 Glucuronide + H2O → D-glucuronate + Gemfibrozil M2 (Benzyl Alcohol Metabolite) + H+  (cytosol)
   Genes: 1181765.3.1579_56.peg

94. M1 Glucuronide beta-glucuronidase
   M1 Glucuronide + H2O → D-glucuronate + Gemfibrozil M1 (4-Ring Hydroxylated Metabolite) + H+  (cytosol)
   Genes: 1181765.3.1579_56.peg

95. glucuronide-thiomethyl-acetaminophen conjugate beta-glucuronidase
   glucuronide-thiomethyl-acetaminophen conjugate + H2O → D-glucuronate + thiomethyl-conjugate-acetaminophen  (cytosol)
   Genes: 1181765.3.1579_56.peg

96. H+/K+ Gastric/Non-Gastric P-ATPase And ABC ATPase, periplasmatic, EC 3.6.3.10, 3.6.3.12
   ATP [cytosol] + H2O [cytosol] + potassium [periplasm] → ADP [cytosol] + H+ [periplasm] + potassium [cytosol] + phosphate [cytosol]

97. Hesperetin 3 7-Diglucuronide beta-glucuronidase
   H2O + Hesperetin 3,7-Diglucuronide → D-glucuronate + Hesperetin 7-O-Glucuronide (Aglycone Of Hesperidin)  (cytosol)
   Genes: 1181765.3.1579_56.peg

98. Hesperetin 7-O-Glucuronide (Aglycone Of Hesperidin) beta-glucuronidase
   H2O + Hesperetin 7-O-Glucuronide (Aglycone Of Hesperidin) → D-glucuronate + Hesperetin  (cytosol)
   Genes: 1181765.3.1579_56.peg

99. Hesperetin 3 7-Diglucuronide beta-glucuronidase
   H2O + Hesperetin 3,7-Diglucuronide → D-glucuronate + Hesperetin 3-O-Glucuronide (Aglycone Of Hesperidin)  (cytosol)
   Genes: 1181765.3.1579_56.peg

100. Hesperetin 3-O-Glucuronide (Aglycone Of Hesperidin) beta-glucuronidase
   H2O + Hesperetin 3-O-Glucuronide (Aglycone Of Hesperidin) → D-glucuronate + Hesperetin  (cytosol)
   Genes: 1181765.3.1579_56.peg

101. Hesperetin 3-O-Glucuronide 7-Sulfate beta-glucuronidase
   H2O + Hesperetin 3-O-Glucuronide 7-Sulfate → D-glucuronate + H+ + Hesperetin 7-O-Sulfate  (cytosol)
   Genes: 1181765.3.1579_56.peg

102. Hesperetin 7-O-Glucuronide 3-Sulfate beta-glucuronidase
   H2O + Hesperetin 7-O-Glucuronide 3-Sulfate → D-glucuronate + H+ + Hesperetin 3-O-Sulfate  (cytosol)
   Genes: 1181765.3.1579_56.peg

103. ibuprofen acyl glucuronide beta-glucuronidase
   H2O + ibuprofen acyl glucuronide → D-glucuronate + H+ + ibuprofen-S  (cytosol)
   Genes: 1181765.3.1579_56.peg

104. Indomethacin Glucuronide beta-glucuronidase
   H2O + Indomethacin Glucuronide → D-glucuronate + H+ + Indomethacin  (cytosol)
   Genes: 1181765.3.1579_56.peg

105. Indanyl Glucuronide M1 beta-glucuronidase
   H2O + Indanyl Glucuronide M1 → D-glucuronate + H+ + Indinavir  (cytosol)
   Genes: 1181765.3.1579_56.peg

106. 5-aminosalicylic acid acetylation
   Acetyl-CoA + Isoniazid ⇌ N-Acetylisoniazid + CoA  (cytosol)
   Genes: 1181765.3.1467_48.peg

107. Isosorbide 5-Mononitrate 2-Beta-D-Glucuronide beta-glucuronidase
   H2O + Isosorbide 5-Mononitrate 2-Beta-D-Glucuronide → D-glucuronate + Isosorbide 5-Mononitrate  (cytosol)
   Genes: 1181765.3.1579_56.peg

108. Ketoprofen Glucuronide beta-glucuronidase
   H2O + Ketoprofen Glucuronide → D-glucuronate + H+ + Ketoprofen (2-(3-Benzoylphenyl)Propionic Acid)  (cytosol)
   Genes: 1181765.3.1579_56.peg

109. Losartan-N1-glucuronide beta-glucuronidase
   H2O + Losartan-N1-glucuronide → D-glucuronate + H+ + Losartan  (cytosol)
   Genes: 1181765.3.1579_56.peg

110. Losartan-M4 (glucuronide derivative) beta-glucuronidase
   H2O + Losartan-M4 (glucuronide derivative) → D-glucuronate + H+ + Losartan-E3174/ losartan-M6  (cytosol)
   Genes: 1181765.3.1579_56.peg

111. Losartan-N2-glucuronide / Losartan-M7 beta-glucuronidase
   H2O + Losartan-N2-glucuronide / Losartan-M7 → D-glucuronate + H+ + Losartan  (cytosol)
   Genes: 1181765.3.1579_56.peg

112. Midazolam-glucuronide beta-glucuronidase
   H2O + Midazolam-Glucuronide → D-glucuronate + H+ + Midazolam  (cytosol)
   Genes: 1181765.3.1579_56.peg

113. Midazolam Glucuronide beta-glucuronidase
   H2O + Midazolam Glucuronide → D-glucuronate + Midazolam  (cytosol)
   Genes: 1181765.3.1579_56.peg

114. Misonidazole Glucuronide beta-glucuronidase
   H2O + Misonidazole Glucuronide → D-glucuronate + Misonidazole  (cytosol)
   Genes: 1181765.3.1579_56.peg

115. Morphine 3-Glucuronide beta-glucuronidase
   H2O + Morphine 3-Glucuronide → D-glucuronate + H+ + Morphine  (cytosol)
   Genes: 1181765.3.1579_56.peg

116. Morphine 6-Glucuronide beta-glucuronidase
   H2O + Morphine 6-Glucuronide → D-glucuronate + H+ + Morphine  (cytosol)
   Genes: 1181765.3.1579_56.peg

117. Metronidazole Beta-D-Glucuronide beta-glucuronidase
   H2O + Metronidazole Beta-D-Glucuronide → D-glucuronate + Metronidazole  (cytosol)
   Genes: 1181765.3.1579_56.peg

118. Nisoldipine (M5) Glucuronide beta-glucuronidase
   H2O + Nisoldipine (M5) Glucuronide → D-glucuronate + H+ + Nisoldipine (M5)  (cytosol)
   Genes: 1181765.3.1579_56.peg

119. Norverapamil Glucuronide beta-glucuronidase
   H2O + H+ + Norverapamil Glucuronide → D-glucuronate + Norverapamil  (cytosol)
   Genes: 1181765.3.1579_56.peg

120. beta-glucuronidase reaction product export Norverapamil, periplasmatic
   Norverapamil [cytosol] → Norverapamil [periplasm]

121. N-Hydroxylated Phenacetin Glucuronide beta-glucuronidase
   N-Hydroxylated Phenacetin Glucuronide + H2O → N-Hydroxylated Phenacetin + D-glucuronate  (cytosol)
   Genes: 1181765.3.1579_56.peg

122. O-Desmethylepigalantamine Glucuronide beta-glucuronidase
   H2O + O-Desmethylepigalantamine Glucuronide → D-glucuronate + O-Desmethylepigalantamine  (cytosol)
   Genes: 1181765.3.1579_56.peg

123. O-Desmethylgalantamine Glucuronide beta-glucuronidase
   H2O + O-Desmethylgalantamine Glucuronide → D-glucuronate + O-Desmethylgalantamine  (cytosol)
   Genes: 1181765.3.1579_56.peg

124. Etravarine Monohydroxylated Glucuronide (M7) beta-glucuronidase
   H2O + Etravarine Monohydroxylated Glucuronide (M7) → D-glucuronate + H+ + Etravarine Monohydroxylated (M1, M2, M3)  (cytosol)
   Genes: 1181765.3.1579_56.peg

125. Phenobarbital O-Glucuronide beta-glucuronidase
   H2O + Phenobarbital O-Glucuronide → D-glucuronate + P-Hydroxyphenobarbital  (cytosol)
   Genes: 1181765.3.1579_56.peg

126. 3-(3-Hydroxyphenyl)Propionate Glucuronide beta-glucuronidase
   H2O + 3-(3-Hydroxyphenyl)Propionate Glucuronide → D-glucuronate + p-hydroxyphenylpropionic acid  (cytosol)
   Genes: 1181765.3.1579_56.peg

127. Phenacetin Glucuronide beta-glucuronidase
   H2O + Phenacetin Glucuronide → N-Hydroxylated Phenacetin + D-glucuronate  (cytosol)
   Genes: 1181765.3.1579_56.peg

128. Probenecid Acyl Beta-D-Glucuronide beta-glucuronidase
   H2O + Probenecid Acyl Beta-D-Glucuronide → D-glucuronate + H+ + Probenecid  (cytosol)
   Genes: 1181765.3.1579_56.peg

129. Prontosil Glucuronide beta-glucuronidase
   H2O + Prontosil Glucuronide → D-glucuronate + Prontosil  (cytosol)
   Genes: 1181765.3.1579_56.peg

130. Propranolol Glucuronide beta-glucuronidase
   H2O + Propranolol Glucuronide → D-glucuronate + Propranolol  (cytosol)
   Genes: 1181765.3.1579_56.peg

131. Paroxetine Mii Glucuronide beta-glucuronidase
   H2O + Paroxetine Mii Glucuronide → D-glucuronate + H+ + Paroxetine Mii  (cytosol)
   Genes: 1181765.3.1579_56.peg

132. Paroxetine Mi Glucuronide beta-glucuronidase
   H2O + Paroxetine Mi Glucuronide → D-glucuronate + H+ + Paroxetine Mi  (cytosol)
   Genes: 1181765.3.1579_56.peg

133. pitavastatin-glucuronide beta-glucuronidase
   2 H2O + pitavastatin-glucuronide → 2 D-glucuronate + 2 H+ + pitavastatin  (cytosol)
   Genes: 1181765.3.1579_56.peg

134. pravastatin glucuronide beta-glucuronidase
   H2O + pravastatin glucuronide → D-glucuronate + pravastatin  (cytosol)
   Genes: 1181765.3.1579_56.peg

135. Lactam N-Glucuronide Of R406 beta-glucuronidase
   H2O + Lactam N-Glucuronide Of R406 → D-glucuronate + H+ + R406  (cytosol)
   Genes: 1181765.3.1579_56.peg

136. Glucuronide R529 beta-glucuronidase
   H2O + Glucuronide R529 → D-glucuronate + H+ + R529  (cytosol)
   Genes: 1181765.3.1579_56.peg

137. Regorafenib-glucuronide beta-glucuronidase
   H2O + regorafenib-N-ß-glucuronide → D-glucuronate + H+ + Regorafenib  (cytosol)
   Genes: 1181765.3.1579_56.peg

138. Repaglinide Acyl-Beta-D-Glucuronide beta-glucuronidase
   H2O + Repaglinide Acyl-Beta-D-Glucuronide → D-glucuronate + H+ + Repaglinide  (cytosol)
   Genes: 1181765.3.1579_56.peg

139. SKF 104557 Carbamyl Glucuronide beta-glucuronidase
   H2O + SKF 104557 Carbamyl Glucuronide → CO2 + D-glucuronate + H+ + SKF 104557 (N-Despropyl Ropinirole)  (cytosol)
   Genes: 1181765.3.1579_56.peg

140. SKF 96990 Glucuronide beta-glucuronidase
   H2O + SKF 96990 Glucuronide → D-glucuronate + SKF 96990  (cytosol)
   Genes: 1181765.3.1579_56.peg

141. SKF 89124 Glucuronide beta-glucuronidase
   H2O + SKF 89124 Glucuronide → D-glucuronate + Hydroxy Ropinirole  (cytosol)
   Genes: 1181765.3.1579_56.peg

142. rosuvastatin-glucuronide beta-glucuronidase
   2 H2O + rosuvastatin-glucuronide → 2 D-glucuronate + 2 H+ + rosuvastatin  (cytosol)
   Genes: 1181765.3.1579_56.peg

143. R-6-Hydroxywarfarin Glucuronate beta-glucuronidase
   R-6-Hydroxywarfarin Glucuronate + H2O → R-6-Hydroxywarfarin + D-glucuronate + 2 H+  (cytosol)
   Genes: 1181765.3.1579_56.peg

144. R-7-Hydroxy Warfarin Glucuronate beta-glucuronidase
   R-7-Hydroxy Warfarin Glucuronate + H2O → R-7-Hydroxywarfarin + D-glucuronate + 2 H+  (cytosol)
   Genes: 1181765.3.1579_56.peg

145. R-8-Hydroxywarfarin Glucuronate beta-glucuronidase
   R-8-Hydroxywarfarin Glucuronate + H2O → R-8-Hydroxywarfarin + D-glucuronate + 2 H+  (cytosol)
   Genes: 1181765.3.1579_56.peg

146. SCH 488128 beta-glucuronidase
   H2O + SCH 488128 → Ezetimibe + D-glucuronate  (cytosol)
   Genes: 1181765.3.1579_56.peg

147. SCH 57871 Glucuronide beta-glucuronidase
   H2O + SCH 57871 Glucuronide → D-glucuronate + SCH 57871  (cytosol)
   Genes: 1181765.3.1579_56.peg

148. Selenate reductase (2-demethylmenaquinone), periplasmatic
   2-Demethylmenaquinol 8 [cytosol] + selenate [periplasm] → 2-Demethylmenaquinone 8 [cytosol] + H2O [periplasm] + selenite [periplasm]

149. Selenate reductase (Menaquinol), periplasmatic
   Menaquinol 8 [cytosol] + selenate [periplasm] → H2O [periplasm] + Menaquinone 8 [cytosol] + selenite [periplasm]

150. Nw 1689 Acyl Glucuronide beta-glucuronidase
   H2O + Nw 1689 Acyl Glucuronide → D-glucuronate + H+ + Nw 1689 (N-Dealkylated Safinamide)  (cytosol)
   Genes: 1181765.3.1579_56.peg

151. Sulfathiazole Glucuronide beta-glucuronidase
   H2O + Sulfathiazole Glucuronide → D-glucuronate + Sulfathiazole  (cytosol)
   Genes: 1181765.3.1579_56.peg

152. simvastatin-acyl-glucuronide beta-glucuronidase
   H2O + simvastatin-acyl-glucuronide → D-glucuronate + H+ + simvastatin dihydroxy acid form  (cytosol)
   Genes: 1181765.3.1579_56.peg

153. 2-Sulfamoylacetylphenol Glucuronide beta-glucuronidase
   H2O + 2-Sulfamoylacetylphenol Glucuronide → D-glucuronate + H+ + 2-Sulfamoylacetylphenol  (cytosol)
   Genes: 1181765.3.1579_56.peg

154. SN38 glucuronide beta-glucuronidase
   H2O + SN38 glucuronide → D-glucuronate + H+ + SN-38  (cytosol)
   Genes: 1181765.3.1579_56.peg

155. Sulfinpyrazone Glucuronide beta-glucuronidase
   H2O + Sulfinpyrazone Glucuronide → D-glucuronate + Sulfinpyrazone  (cytosol)
   Genes: 1181765.3.1579_56.peg

156. Sulfinpyrazone Sulfone Glucuronide beta-glucuronidase
   H2O + Sulfinpyrazone Sulfone Glucuronide → D-glucuronate + Sulfinpyrazone Sulfone  (cytosol)
   Genes: 1181765.3.1579_56.peg

157. Sitagliptin M3 (Ether Glucuronide Conjugate Of A Hydroxylated Derivative) beta-glucuronidase
   H2O + Sitagliptin M3 (Ether Glucuronide Conjugate Of A Hydroxylated Derivative) → D-glucuronate + Sitagliptin  (cytosol)
   Genes: 1181765.3.1579_56.peg

158. Sitagliptin M4 (N-Carbomyl Glucuronide Conjugate) beta-glucuronidase
   H2O + H+ + Sitagliptin M4 (N-Carbomyl Glucuronide Conjugate) → CO2 + D-glucuronate + Sitagliptin  (cytosol)
   Genes: 1181765.3.1579_56.peg

159. S-4-Hydroxywarfarin Glucuronate beta-glucuronidase
   S-4-Hydroxywarfarin Glucuronate + H2O → S-4-Hydroxywarfarin + D-glucuronate + 2 H+  (cytosol)
   Genes: 1181765.3.1579_56.peg

160. S-6-Hydroxywarfarin Glucuronate beta-glucuronidase
   S-6-Hydroxywarfarin Glucuronate + H2O → S-6-Hydroxywarfarin + D-glucuronate + 2 H+  (cytosol)
   Genes: 1181765.3.1579_56.peg

161. N-(2-Methyl-3-Chlorophenyl)-Anthranilic Acid beta-glucuronidase
   H2O + N-(2-Methyl-3-Chlorophenyl)-Anthranilic Acid → D-glucuronate + H+ + Tolfenamic Acid  (cytosol)
   Genes: 1181765.3.1579_56.peg

162. Troglitazone Glucuronide beta-glucuronidase
   H2O + Troglitazone Glucuronide → D-glucuronate + Troglitazone  (cytosol)
   Genes: 1181765.3.1579_56.peg

163. NAD(P) transhydrogenase, periplasmatic, EC 1.6.1.1
   2 H+ [periplasm] + NADH [cytosol] + NADP+ [cytosol] → 2 H+ [cytosol] + NAD+ [cytosol] + NADPH [cytosol]

164. N-(2-Hydroxymethyl-3-Chlorophenyl)-Anthranilic Acid beta-glucuronidase
   H2O + N-(2-Hydroxymethyl-3-Chlorophenyl)-Anthranilic Acid → D-glucuronate + H+ + Tolfenamic Acid 2  (cytosol)
   Genes: 1181765.3.1579_56.peg

165. N-(2-Hydroxymethyl-3-Chloro-4-Hydroxyphenyl)-Anthranilic Acid beta-glucuronidase
   H2O + N-(2-Hydroxymethyl-3-Chloro-4-Hydroxyphenyl)-Anthranilic Acid → D-glucuronate + H+ + Tolfenamic Acid 2A  (cytosol)
   Genes: 1181765.3.1579_56.peg

166. N-(2-Formyl-3-Chlorophenyl) Anthranilic Acid beta-glucuronidase
   H2O + N-(2-Formyl-3-Chlorophenyl) Anthranilic Acid → D-glucuronate + H+ + Tolfenamic Acid 3  (cytosol)
   Genes: 1181765.3.1579_56.peg

167. Tolfenamic Acid M4A beta-glucuronidase
   H2O + Tolfenamic Acid M4A → D-glucuronate + H+ + Tolfenamic Acid 1A  (cytosol)
   Genes: 1181765.3.1579_56.peg

168. N-(2-Methyl-3- Chloro-4-Hydroxyphenyl)-Anthranilic Acid beta-glucuronidase
   H2O + N-(2-Methyl-3- Chloro-4-Hydroxyphenyl)-Anthranilic Acid → D-glucuronate + H+ + Tolfenamic Acid 1A  (cytosol)
   Genes: 1181765.3.1579_56.peg

169. Tolfenamic Acid M5A beta-glucuronidase
   H2O + Tolfenamic Acid M5A → D-glucuronate + Tolfenamic Acid 1B  (cytosol)
   Genes: 1181765.3.1579_56.peg

170. Tolfenamic Acid M5B beta-glucuronidase
   H2O + Tolfenamic Acid M5B → D-glucuronate + N-(2-Methyl-3-Chloro-5-Hydroxyphenyl)-Anthranilic Acid  (cytosol)
   Genes: 1181765.3.1579_56.peg

171. N-(2-Methyl-3-Chloro-5-Hydroxyphenyl)-Anthranilic Acid beta-glucuronidase
   H2O + N-(2-Methyl-3-Chloro-5-Hydroxyphenyl)-Anthranilic Acid → D-glucuronate + H+ + Tolfenamic Acid 1B  (cytosol)
   Genes: 1181765.3.1579_56.peg

172. N-(2-Carboxy-3-Chlorophenyl)-Anthranilic Acid beta-glucuronidase
   H2O + N-(2-Carboxy-3-Chlorophenyl)-Anthranilic Acid → D-glucuronate + H+ + Tolfenamic Acid 4  (cytosol)
   Genes: 1181765.3.1579_56.peg

173. N-(2-Methyl-3-Chloro-4-Metoxyphenyl)-Anthranilic Acid beta-glucuronidase
   H2O + N-(2-Methyl-3-Chloro-4-Metoxyphenyl)-Anthranilic Acid → D-glucuronate + H+ + Tolfenamic Acid 1X  (cytosol)
   Genes: 1181765.3.1579_56.peg

174. Telmisartan Glucuronide beta-glucuronidase
   H2O + Telmisartan Glucuronide → D-glucuronate + H+ + Telmisartan  (cytosol)
   Genes: 1181765.3.1579_56.peg

175. Tolcapone N-Acetyl Amino Glucuronide beta-glucuronidase
   H2O + Tolcapone N-Acetyl Amino Glucuronide → D-glucuronate + Tolcapone N-Acetyl Amino Metabolite  (cytosol)
   Genes: 1181765.3.1579_56.peg

176. Tolcapone Amine Glucuronide beta-glucuronidase
   H2O + Tolcapone Amine Glucuronide → D-glucuronate + Tolcapone Amine Derivative  (cytosol)
   Genes: 1181765.3.1579_56.peg

177. Tolcapone 3-Beta-D-Glucuronide beta-glucuronidase
   H2O + Tolcapone 3-Beta-D-Glucuronide → D-glucuronate + Tolcapone  (cytosol)
   Genes: 1181765.3.1579_56.peg

178. Tempol 1-O-Glucuronide And 4-O-Glucoside beta-glucuronidase
   H2O + Tempol 1-O-Glucuronide And 4-O-Glucoside → D-glucuronate + H+ + Tempol 4-O-Glucoside  (cytosol)
   Genes: 1181765.3.1579_56.peg

179. Tempol 4-O-Glucuronide beta-glucuronidase
   H2O + Tempol 4-O-Glucuronide → D-glucuronate + H+ + Tempol Hydroxylamine  (cytosol)
   Genes: 1181765.3.1579_56.peg

180. thiomethyl-sulphoxide-acetaminophen-glucuronide beta-glucuronidase
   H2O + thiomethyl-sulphoxide-acetaminophen-glucuronide → D-glucuronate + thiomethyl-sulphoxide-conjugate-acetaminophen  (cytosol)
   Genes: 1181765.3.1579_56.peg

181. Eltrombopag M3 (Glucuronide Conjugate) beta-glucuronidase
   2 S-Adenosyl-L-homocysteine + Eltrombopag M3 (Glucuronide Conjugate) + 4 H+ + 2 NADH → 2 S-Adenosyl-L-methionine + D-glucuronate + 2 NAD+ + Sb-611855 (Intermediate Of M3)  (cytosol)
   Genes: 1181765.3.1579_56.peg

182. glucuronide-conjugate of 3-methoxy-acetaminophen beta-glucuronidase
   S-Adenosyl-L-methionine + glucuronide-conjugate of 3-methoxy-acetaminophen + H2O → 3-methoxy-acetaminophen + S-Adenosyl-L-homocysteine + D-glucuronate + H+  (cytosol)
   Genes: 1181765.3.1579_56.peg

Genes: 1181765.3.1579_56.peg, 1181765.3.2174_36.peg, 1181765.3.1467_48.peg, 1181765.3.310.peg